AGORA2 Streptococcus agalactiae FSL S3 222: Pyrimidine synthesis
Organism: Streptococcus agalactiae FSL S3 222
22 reactions and 20 genes.

reaction | equation | compartment | EC | gene rule | PMID
Carbamoyl-Phosphate Synthase (Glutamine-Hydrolysing) | 2 ATP + L-glutamine + H2O + Bicarbonate -> 2 ADP + Carbamoyl phosphate + L-glutamate + 2 H+ + phosphate | cytosol | 6.3.5.5 | 1154780.3.1965_1.peg or 1154780.3.1966_4.peg or 1154780.3.921_4.peg or 1154780.3.922_1.peg | -
aspartate carbamoyltransferase | L-aspartate + Carbamoyl phosphate -> N-Carbamoyl-L-aspartate + H+ + phosphate | cytosol | 2.1.3.2 | 1154780.3.1967_5.peg | -
Dihydroorotase | (S)-dihydroorotate + H2O <-> N-Carbamoyl-L-aspartate + H+ | cytosol | 3.5.2.3 | 1154780.3.125_6.peg or 1154780.3.1968_6.peg | -
CTP Synthase (Glutamine) | ATP + L-glutamine + H2O + UTP -> ADP + CTP + L-glutamate + 2 H+ + phosphate | cytosol | 6.3.4.2 | 1154780.3.159_19.peg | -
Fumarate dependent DHORD | (S)-dihydroorotate + Fumarate -> Orotate + Succinate | cytosol | 1.3.98.1 | 1154780.3.2096_9.peg | -
Orotidine-5-phosphate pyrophosphate phosphoribosyltransferase | Orotate + 5-Phospho-alpha-D-ribose 1-diphosphate -> Orotidine 5-phosphate + Diphosphate | cytosol | 2.4.2.10 | 1154780.3.1969_13.peg | -
Orotidine-5-Phosphate Decarboxylase | H+ + Orotidine 5-phosphate -> CO2 + UMP | cytosol | 4.1.1.23 | 1154780.3.1970_14.peg | -
Uridine Kinase (ATP:Uridine) | ATP + Uridine -> ADP + H+ + UMP | cytosol | 2.7.1.213, 2.7.1.48 | SAG0020_RS0102230 or udk | -
cytidine kinase (dCTP:Cytidine) | Cytidine + dCTP -> CMP + dCDP + H+ | cytosol | 2.7.1.48 | SAG0020_RS0102230 | -
cytidine kinase (dUTP:Cytidine) | Cytidine + dUTP -> CMP + dUDP + H+ | cytosol | 2.7.1.48 | SAG0020_RS0102230 | -
cytidine kinase (dATP:Cytidine) | Cytidine + dATP -> CMP + dADP + H+ | cytosol | 2.7.1.48 | SAG0020_RS0102230 | -
cytidine kinase (dGTP:Cytidine) | Cytidine + dGTP -> CMP + dGDP + H+ | cytosol | 2.7.1.48 | SAG0020_RS0102230 | -
cytidine kinase (dTTP:Cytidine) | Cytidine + dTTP -> CMP + dTDP + H+ | cytosol | 2.7.1.48 | SAG0020_RS0102230 | -
uridine kinase (GTP:Uridine) | GTP + Uridine -> GDP + H+ + UMP | cytosol | 2.7.1.48 | SAG0020_RS0102230 or udk | -
uridine kinase (ITP:Uridine) | ITP(3-) + Uridine -> H+ + IDP(3-) + UMP | cytosol | 2.7.1.48 | SAG0020_RS0102230 or udk | -
uridine kinase (UTP:Uridine) | Uridine + UTP -> H+ + UDP + UMP | cytosol | 2.7.1.48 | SAG0020_RS0102230 | -
uridine kinase (dCTP:Uridine) | dCTP + Uridine -> dCDP + H+ + UMP | cytosol | 2.7.1.48 | SAG0020_RS0102230 | -
uridine kinase (dUTP:Uridine) | dUTP + Uridine -> dUDP + H+ + UMP | cytosol | 2.7.1.48 | SAG0020_RS0102230 | -
uridine kinase (dATP:Uridine) | dATP + Uridine -> dADP + H+ + UMP | cytosol | 2.7.1.48 | SAG0020_RS0102230 | -
uridine kinase (dGTP:Uridine) | dGTP + Uridine -> dGDP + H+ + UMP | cytosol | 2.7.1.48 | SAG0020_RS0102230 | -
uridine kinase (dTTP:Uridine) | dTTP + Uridine -> dTDP + H+ + UMP | cytosol | 2.7.1.48 | SAG0020_RS0102230 | -
yUMP synthetase | alpha-D-Ribose 5-phosphate + uracil <-> H2O + Pseudouridine 5-phosphate | cytosol | 4.2.1.70 | (SAG0020_RS0100765 and SAG0020_RS0100490) or ((SAG0020_RS0103360 or SAG0020_RS0109895) and (SAG0020_RS0104345 or WP_001222207.1) and unknown genes and SAG0020_RS0104725) | -